iMS837_ALA_acetate (SBGlab/GEM-Synechococcus-elongatus-PCC-7942-iMS837): Terpenoid Biosynthesis
Organism: Synechococcus elongatus PCC 7942 = FACHB-805
3 reactions and 4 genes.
The model file names no subsystems; reactions are grouped by the subsystem or pathway that their identifiers have in BiGG, VMH, KEGG or MetaCyc, so a group may be only a fragment of its pathway.

reaction | equation | compartment | EC | gene rule | PMID
Geranylgeranyl diphosphate reductase | 3 H+ + 3 NADPH + Geranylgeranyl diphosphate => Phytyl diphosphate + 3 NADP+ | cytosol | 1.3.1.83 | Synpcc7942_0385 or Synpcc7942_0508 | -
2-C-methyl-D-erythritol 2,4 cyclodiphosphate dehydratase (ferredoxin utilizing) | H+ + 2-C-Methyl-D-erythritol 2,4-cyclodiphosphate + 2 Reduced ferredoxin => H2O + 1-Hydroxy-2-methyl-2-butenyl 4-diphosphate + 2 Oxidized ferredoxin | cytosol | - | Synpcc7942_0713 | -
Nonaprenyl-diphosphate synthase (gyeranyl-diphosphate specific) | Geranyl diphosphate + 7 Isopentenyl diphosphate => all-trans-Nonaprenyl diphosphate + 7 Diphosphate | cytosol | - | Synpcc7942_2362 | -

Genes: Synpcc7942_0385, Synpcc7942_0508, Synpcc7942_0713, Synpcc7942_2362